Thiamine metabolism in Heliomicrobium modesticaldum Ice1
Subsystem of KBase model GCF_000019165.1, a genome-scale metabolic model of Heliomicrobium modesticaldum Ice1. It holds 5 reactions and 4 genes.
The model file names no subsystems; reactions are grouped by the subsystem or pathway that their identifiers have in BiGG, VMH, KEGG or MetaCyc, so a group may be only a fragment of its pathway.

1. ATP:4-amino-5-hydroxymethyl-2-methylpyrimidine 5-phosphotransferase (rxn02484_c0), EC 2.7.1.49
   ATP + Toxopyrimidine ⇌ ADP + H+ + 4-Amino-5-phosphomethyl-2-methylpyrimidine  (cytosol)
   Genes: HM1_RS02665

2. ATP:4-amino-2-methyl-5-phosphomethylpyrimidine phosphotransferase (rxn03108_c0), EC 2.7.4.7
   ATP + H+ + 4-Amino-5-phosphomethyl-2-methylpyrimidine ⇌ ADP + 4-Amino-2-methyl-5-diphosphomethylpyrimidine  (cytosol)
   Genes: HM1_RS02665

3. 2-methyl-4-amino-5-hydroxymethylpyrimidine-diphosphate:4-methyl-5-(2-phosphoethyl)-thiazole 2-methyl-4-aminopyridine-5-methenyltransferase (rxn02305_c0), EC 2.5.1.3
   4-Methyl-5--2-phosphoethyl-thiazole + 4-Amino-2-methyl-5-diphosphomethylpyrimidine ⇌ PPi + Thiamine phosphate  (cytosol)
   Genes: HM1_RS14225

4. ATP:thiamin-phosphate phosphotransferase (rxn00438_c0), EC 2.7.4.16
   ATP + H+ + Thiamine phosphate ⇌ ADP + TPP  (cytosol)
   Genes: HM1_RS02670

5. 1-Deoxy-D-xylulose-5-phosphate pyruvate-lyase (carboxylating) (rxn03909_c0), EC 2.2.1.7
   Pyruvate + H+ + Glyceraldehyde3-phosphate → CO2 + 1-deoxy-D-xylulose5-phosphate  (cytosol)
   Genes: HM1_RS02245

Genes: HM1_RS14225, HM1_RS02665, HM1_RS02245, HM1_RS02670